Methane metabolism in Leptospira interrogans serovar Bataviae
Subsystem of 312175.13 (emmamglass/PATHGENN), a genome-scale metabolic model of Leptospira interrogans serovar Bataviae. It holds 8 reactions and 8 genes.
The model file names no subsystems; reactions are grouped by the subsystem or pathway that their identifiers have in BiGG, VMH, KEGG or MetaCyc, so a group may be only a fragment of its pathway.
Gene identifiers with a prefix, such as thap:FNC98_11570, appear to be sequence matches in KEGG and can belong to other species.

reaction | equation | compartment | EC | gene rule | PMID
Methylamine:L-glutamate N-methyltransferase | Methanamine + L-Glutamate <-> N-Methyl-L-glutamate + NH3 | cytosol | 2.1.1.21 | thap:FNC98_11570 | -
Fructose-Bisphosphate Aldolase, Putative | Glyceraldehyde3-phosphate + Glycerone-phosphate <-> D-fructose-1,6-bisphosphate | cytosol | 4.1.2.13 | lil:LA_1532 | -
Phosphofructokinase | ATP + D-fructose-6-phosphate <-> D-fructose-1,6-bisphosphate + ADP + H+ | cytosol | 2.7.1.11 | lil:LB_111 | -
Fructose-1,6-Bisphosphatase, Putative / D-Fructose-1,6-Bisphosphate 1-Phosphohydrolase, Putative / Fbpase, Putative | H2O + D-fructose-1,6-bisphosphate <-> Phosphate + D-fructose-6-phosphate | cytosol | 3.1.3.11 | lil:LA_2226 | -
Coenzyme B:coenzyme M:methanophenazine oxidoreductase | CoM-S-S-CoB + Dihydromethanophenazine <-> HTP + Methanophenazine + CoM | cytosol | 1.8.98.1 | bbd:Belba_1407 | -
carbon-monoxide,water:ferredoxin oxidoreductase | CO2 + 3 H+ + Reducedferredoxin <-> CO + H2O + Oxidizedferredoxin | cytosol | 1.2.7.4 | tsl:A3L11_05140 | -
5,10-methylenetetrahydromethanopterin:glycine hydroxymethyltransferase | H4MPT + L-Serine <-> 5,10-Methylenetetrahydromethanopterin + H2O + Glycine | cytosol | 2.1.2.-, 2.1.2.1 | lil:LA_1409 | -
Formate dehydrogenase (NADP+) | NADP + Formate -> NADPH + CO2 | cytosol | 1.17.1.10, 1.2.1.43 | dao:Desac_2111 | -

Genes: lil:LB_111, thap:FNC98_11570, lil:LA_1532, bbd:Belba_1407, tsl:A3L11_05140, lil:LA_1409, dao:Desac_2111, lil:LA_2226